Mada85 (Talon-Jost/SynCom): di-myo-inositol phosphate biosynthesis
Organism: an organism or community that the file does not name
4 reactions and 1 gene.

1. 1D-myo-inositol-3-phosphate lyase (isomerizing) (rxn05072_c0), EC 5.5.1.4
   D-glucose-6-phosphate <-> Inositol 3-phosphate  (cytosol)
   Genes: gnl_DSMZ_unitig_0_quiver_consensus_3326193_3327296

2. 1D-myo-inositol-3-phosphate lyase (isomerizing) (rxn15668_c0), EC 5.5.1.4
   6-O-phosphonato-alpha-D-glucopyranose <-> Inositol 3-phosphate  (cytosol)
   Genes: gnl_DSMZ_unitig_0_quiver_consensus_3326193_3327296

3. 1D-myo-inositol-3-phosphate lyase (isomerizing) (rxn15669_c0), EC 5.5.1.4
   beta-D-Glucose 6-phosphate <-> Inositol 3-phosphate  (cytosol)
   Genes: gnl_DSMZ_unitig_0_quiver_consensus_3326193_3327296

4. myo-Inositol Synthesis (rxn33927_c0), EC 5.5.1.4
   H2O + D-glucose-6-phosphate -> Phosphate + L-Inositol  (cytosol)
   Genes: gnl_DSMZ_unitig_0_quiver_consensus_3326193_3327296